One subsystem of Odoribacter_splanchnicus_1651_6_DSM_20712 (opencobra/cobratoolbox), a genome-scale metabolic model of Odoribacter splanchnicus: 15 reactions and 15 genes.

- 2-deoxy-D-ribose 5-phosphate(2-) <-> acetaldehyde + Glyceraldehyde 3-phosphate in the cytosol. 2-Deoxy-D-ribose-5-phosphate acetaldehyde-lyase, encoded by 709991.5.peg.2849.
- Glyceraldehyde 3-phosphate + Sedoheptulose 7-phosphate <-> D-Erythrose 4-phosphate + D-Fructose 6-phosphate in the cytosol. transaldolase (EC 2.2.1.2), encoded by 709991.5.peg.1968.
- Sedoheptulose 1,7-bisphosphate <-> Dihydroxyacetone phosphate + D-Erythrose 4-phosphate in the cytosol. Sedoheptulose 1,7-bisphosphate D-glyceraldehyde-3-phosphate-lyase (EC 4.1.2, 4.1.2.13), encoded by 709991.5.peg.3063 or 709991.5.peg.727.
- D-Erythrose 4-phosphate + D-xylulose 5-phosphate(2-) <-> Glyceraldehyde 3-phosphate + D-Fructose 6-phosphate in the cytosol. transketolase (EC 2.2.1.1), encoded by 709991.5.peg.897.
- alpha-D-Ribose 5-phosphate + D-xylulose 5-phosphate(2-) <-> Glyceraldehyde 3-phosphate + Sedoheptulose 7-phosphate in the cytosol. transketolase (EC 2.2.1.1), encoded by 709991.5.peg.897.
- ATP + Sedoheptulose 7-phosphate -> H+ + ADP + Sedoheptulose 1,7-bisphosphate in the cytosol. ATPSedoheptulose 7-phosphate 1-phosphotransferase (EC 2.7.1, 2.7.1.11), encoded by 709991.5.peg.678 or 709991.5.peg.3461 or 709991.5.peg.371.
- NADP+ + beta-D-glucose 6-phosphate <-> H+ + NADPH + 6-phospho-D-glucono-1,5-lactone in the cytosol. beta-D-Glucose-6-phosphateNADP+ 1-oxoreductase (EC 1.1.1.363, 1.1.1.49), encoded by 709991.5.peg.2330.
- NADP+ + D-Glucose 6-phosphate <-> H+ + NADPH + 6-phospho-D-glucono-1,5-lactone in the cytosol. glucose 6-phosphate dehydrogenase (EC 1.1.1.363, 1.1.1.49), encoded by 709991.5.peg.2330.
- H2O + 6-phospho-D-glucono-1,5-lactone -> H+ + 6-Phospho-D-gluconate in the cytosol. 6-phosphogluconolactonase (EC 3.1.1.31), encoded by 709991.5.peg.1948.
- NADP+ + 6-Phospho-D-gluconate -> NADPH + CO2 + D-ribulose 5-phosphate(2-) in the cytosol. phosphogluconate dehydrogenase (EC 1.1.1.351, 1.1.1.44), encoded by 709991.5.peg.2331.
- D-ribulose 5-phosphate(2-) <-> D-xylulose 5-phosphate(2-) in the cytosol. ribulose 5-phosphate 3-epimerase (EC 5.1.3.1), encoded by 709991.5.peg.248.
- alpha-D-Ribose 5-phosphate <-> D-ribulose 5-phosphate(2-) in the cytosol. ribose-5-phosphate isomerase (EC 5.3.1.6), encoded by 709991.5.peg.3028.
- ATP + alpha-D-Ribose 5-phosphate <-> H+ + AMP + 5-Phospho-alpha-D-ribose 1-diphosphate in the cytosol. phosphoribosylpyrophosphate synthetase (EC 2.7.6.1), encoded by 709991.5.peg.2819.
- ATP + D-ribulose -> H+ + D-ribulose 5-phosphate(2-) + ADP in the cytosol. D-ribulokinase, encoded by 709991.5.peg.36.
- ATP + L-Ribulose -> H+ + ADP + L-Ribulose 5-phosphate in the cytosol. L-ribulokinase (L-ribulose) (EC 2.7.1.16), encoded by 709991.5.peg.36.

Genes: 709991.5.peg.2849, 709991.5.peg.3063, 709991.5.peg.727, 709991.5.peg.2330, 709991.5.peg.2331, 709991.5.peg.678, 709991.5.peg.3461, 709991.5.peg.371, 709991.5.peg.1948, 709991.5.peg.2819, 709991.5.peg.36, 709991.5.peg.248, 709991.5.peg.3028, 709991.5.peg.1968, 709991.5.peg.897

Subsystem: Pentose phosphate pathway